One subsystem of ATLASmodel_new (apachecolab/GEM-Generation-Pipeline), a genome-scale metabolic model of an organism or community that the file does not name: 3 reactions.
The model file names no subsystems; reactions are grouped by the subsystem or pathway that their identifiers have in BiGG, VMH, KEGG or MetaCyc, so a group may be only a fragment of its pathway.

reaction | equation | compartment | EC | gene rule | PMID
R6569 | NADPH + H+ + Artemisinic aldehyde <-> NADP+|NADP|Nicotinamideadenine dinucleotide phosphate|beta-Nicotinamideadenine dinucleotide phosphate|TPN|Triphosphopyridinenucleotide| + (11R)-Dihydroartemisinic aldehyde | several | - | - | -
R13696 | NADPH + Oxygen + H+ + Amorpha-4,11-diene <-> H2O + NADP+|NADP|Nicotinamideadenine dinucleotide phosphate|beta-Nicotinamideadenine dinucleotide phosphate|TPN|Triphosphopyridinenucleotide| + Artemisinic alcohol | several | - | - | -
R13933 | NADPH + Oxygen + H+ + Artemisinic aldehyde <-> H2O + NADP+|NADP|Nicotinamideadenine dinucleotide phosphate|beta-Nicotinamideadenine dinucleotide phosphate|TPN|Triphosphopyridinenucleotide| + Artemisinate | several | - | - | -

Subsystem: artemisinin biosynthesis